Exchange and demand reactions in Clostridioides difficile CD196
Subsystem of CD196_heme (qBioTurin/EpiCell_CDifficile), a genome-scale metabolic model of Clostridioides difficile CD196. It holds 1 reaction.

Boundary reactions, extracellular space, both ways: Adenosylcobalamin.